Peptidoglycan biosynthesis in Streptococcus macedonicus
Subsystem of 59310.0 (lanl/friendlyNets), a genome-scale metabolic model of Streptococcus macedonicus. It holds 8 reactions and 6 genes.
The model file names no subsystems; reactions are grouped by the subsystem or pathway that their identifiers have in BiGG, VMH, KEGG or MetaCyc, so a group may be only a fragment of its pathway.

1. UDP-N-acetylmuramoyl-L-alanyl-D-glutamate:L-lysine gamma-ligase (ADP-forming) (rxn02009_c0), EC 6.3.2.7
   L-Lysine + UDP-N-acetylmuramoyl-L-alanyl-D-glutamate + ATP → UDP-N-acetylmuramoyl-L-alanyl-D-glutamyl-L-lysine + ADP + Phosphate + H+  (cytosol)
   Genes: PY824_RS08905 [WP_014295104.1]

2. UDP-N-acetylmuramoyl-L-alanyl-D-glutamyl-L-lysine:alanyl-D-alanine (rxn03141_c0), EC 6.3.2.10
   Ala-Ala + UDP-N-acetylmuramoyl-L-alanyl-gamma-D-glutamyl-L-lysine + ATP → ADP + Phosphate + H+ + UDPMurAc(oyl-L-Ala-D-gamma-Glu-L-Lys-D-Ala-D-Ala)  (cytosol)
   Genes: WP_014294201.1

3. UDPMurAc(oyl-L-Ala-D-gamma-Glu-L-Lys-D-Ala-D-Ala):undecaprenyl-phosphate phospho-N-acetylmuramoyl-pentapeptide-transferase (rxn03903_c0), EC 2.7.8.13
   Undecaprenylphosphate + UDPMurAc(oyl-L-Ala-D-gamma-Glu-L-Lys-D-Ala-D-Ala) ⇌ MurAc(oyl-L-Ala-D-gamma-Glu-L-Lys-D-Ala-D-Ala)-diphospho- undecaprenol + UMP  (cytosol)
   Genes: mraY [WP_039670503.1]

4. UDP-N-acetylmuramoyl-L-alanyl-gamma-D-glutamyl-meso-2,6-diaminopimeloyl-D-alanyl-D-alanine:undecaprenyl-phosphate phospho-N-acetylmuramoyl-pentapeptide-transferase (rxn03904_c0), EC 2.7.8.13
   UDP-N-acetylmuramoyl-L-alanyl-D-glutamyl-6-carboxy-L-lysyl-D-alanyl- D-alanine + Undecaprenylphosphate ⇌ UMP + Undecaprenyl-diphospho-N-acetylmuramoyl-L-alanyl-D-glutamyl-meso-2-6-diaminopimeloyl-D-alanyl-D-alanine  (cytosol)
   Genes: mraY [WP_039670503.1]

5. UDP-N-acetyl-D-glucosamine:undecaprenyl-diphospho-N-acetylmuramoyl-L-alanyl-gamma-D-glutamyl-meso-2,6-diaminopimeloyl-D-alanyl-D-alanine 4-beta-N-acetylglucosaminlytransferase (rxn03408_c0), EC 2.4.1.227
   UDP-N-acetylglucosamine + Undecaprenyl-diphospho-N-acetylmuramoyl-L-alanyl-D-glutamyl-meso-2-6-diaminopimeloyl-D-alanyl-D-alanine ⇌ UDP + Undecaprenyl-diphospho-N-acetylmuramoyl--N-acetylglucosamine-L-ala-D-glu-meso-2-6-diaminopimeloyl-D-ala-D-ala  (cytosol)
   Genes: WP_265643816.1

6. UDP-N-acetyl-D-glucosamine:N-acetyl-alpha-D-muramyl(oyl-L-Ala-gamma-D-Glu-L-Lys-D-Ala-D-Ala)-diphosphoundecaprenol 4-beta-N-acetylglucosaminlytransferase (rxn03933_c0), EC 2.4.1.227
   UDP-N-acetylglucosamine + MurAc(oyl-L-Ala-D-gamma-Glu-L-Lys-D-Ala-D-Ala)-diphospho- undecaprenol ⇌ UDP + Undecaprenyl-diphospho-N-acetylmuramoyl-(N-acetylglucosamine)-L-alanyl-gamma-D-glutamyl-L-lysyl-D-alanyl-D-alanine  (cytosol)
   Genes: WP_265643816.1

7. Undecaprenyl-diphospho-N-acetylmuramoyl-(N-acetylglucosamine)-L-alanyl-gamma-D-glutamyl-L-lysyl-D-alanyl-D-alanine:ammonia ligase (ADP-forming) (rxn03407_c0), EC 6.3.5.-
   Undecaprenyl-diphospho-N-acetylmuramoyl-(N-acetylglucosamine)-L-alanyl-gamma-D-glutamyl-L-lysyl-D-alanyl-D-alanine + ATP + NH3 → Undecaprenyl-diphospho-N-acetylmuramoyl-(N-acetylglucosamine)-L-alanyl-D-isoglutaminyl-L-lysyl-D-alanyl-D-alanine + ADP + Phosphate + H+  (cytosol)
   Genes: glnA [WP_014295285.1]

8. Undecaprenyl-diphosphate phosphohydrolase (rxn03901_c0), EC 3.6.1.27
   H2O + Bactoprenyl diphosphate → Phosphate + 2 H+ + Undecaprenylphosphate  (cytosol)
   Genes: PY824_RS01930 [WP_014293966.1]

Genes: WP_265643816.1, mraY, PY824_RS08905, glnA, WP_014294201.1, PY824_RS01930